Buchnera_aphidicola_str._APS_(Acyrthosiphon_pisum)_SEED_model (dengxiao01/model_contorl): Lysine biosynthesis
Organism: Buchnera aphidicola str. APS (Acyrthosiphon pisum)
3 reactions and 2 genes.
The model file names no subsystems; reactions are grouped by the subsystem or pathway that their identifiers have in BiGG, VMH, KEGG or MetaCyc, so a group may be only a fragment of its pathway.

1. mnxr108820c3, EC 3.5.99.-
   (S)-2-amino-6-oxoheptanedioate -> H(+) + (S)-2,3,4,5-tetrahydrodipicolinate + H2O  (cytoplasm)
   Genes: none (spontaneous)

2. mnxr147821c3, EC 6.3.2.13
   ATP + meso-2,6-diaminoheptanedioate + UDP-N-acetyl-alpha-D-muramoyl-L-alanyl-D-glutamate -> UDP-N-acetyl-alpha-D-muramoyl-L-alanyl-gamma-D-glutamyl-meso-2,6-diaminoheptanedioate + H(+) + ADP + phosphate  (cytoplasm)
   Genes: peg.219

3. mnxr148841c3, EC 6.3.2.10, 6.3.2.15
   D-alanyl-D-alanine + UDP-N-acetyl-alpha-D-muramoyl-L-alanyl-gamma-D-glutamyl-meso-2,6-diaminoheptanedioate + ATP -> ADP + UDP-N-acetylmuramoyl-L-alanyl-D-glutamyl-6-carboxy-L-lysyl-D-alanyl- D-alanine + phosphate  (cytoplasm)
   Genes: peg.218